Biosynthesis of nucleotide sugars - Neomoorella thermoacetica DSM 521
KEGG pathway mtho01250
Organism: Neomoorella thermoacetica DSM 521 (Prokaryotes > Bacteria > Clostridia > Neomoorella)
Projected from a reference pathway through KEGG orthologs, so not all of it need apply to this organism.
Class: Pathway map

## UDP-MurNAc biosynthesis, Fru-6P => UDP-MurNAc (module M00995, complete in this genome)
Step 1: D-Fructose 6-phosphate => D-Glucosamine 6-phosphate. L-Glutamine + D-Fructose 6-phosphate <=> L-Glutamate + D-Glucosamine 6-phosphate (R00768, EC 2.6.1.16). Catalysed by glutamine---fructose-6-phosphate transaminase (isomerizing): glmS (MOTHE_c23110).
Step 2: D-Glucosamine 6-phosphate => alpha-D-Glucosamine 1-phosphate. alpha-D-Glucosamine 1-phosphate <=> D-Glucosamine 6-phosphate (R02060, EC 5.4.2.10). Catalysed by phosphoglucosamine mutase: glmM (MOTHE_c23120).
Step 3: alpha-D-Glucosamine 1-phosphate => N-Acetyl-alpha-D-glucosamine 1-phosphate. Acetyl-CoA + alpha-D-Glucosamine 1-phosphate <=> CoA + N-Acetyl-alpha-D-glucosamine 1-phosphate (R05332, EC 2.3.1.157). Catalysed by bifunctional UDP-N-acetylglucosamine pyrophosphorylase / glucosamine-1-phosphate N-acetyltransferase: glmU (MOTHE_c00790).
Step 4: N-Acetyl-alpha-D-glucosamine 1-phosphate => UDP-N-acetyl-alpha-D-glucosamine. UTP + N-Acetyl-alpha-D-glucosamine 1-phosphate <=> Diphosphate + UDP-N-acetyl-alpha-D-glucosamine (R00416, EC 2.7.7.23). Catalysed by bifunctional UDP-N-acetylglucosamine pyrophosphorylase / glucosamine-1-phosphate N-acetyltransferase: glmU.
Step 5: UDP-N-acetyl-alpha-D-glucosamine => UDP-N-acetyl-3-(1-carboxyvinyl)-D-glucosamine. Phosphoenolpyruvate + UDP-N-acetyl-alpha-D-glucosamine <=> UDP-N-acetyl-3-(1-carboxyvinyl)-D-glucosamine + Orthophosphate (R00660, EC 2.5.1.7). Catalysed by UDP-N-acetylglucosamine 1-carboxyvinyltransferase: murAA1 (MOTHE_c07920), murAA2 (MOTHE_c24540).
Step 6: UDP-N-acetyl-3-(1-carboxyvinyl)-D-glucosamine => UDP-N-acetylmuramate. UDP-N-acetylmuramate + NAD+ <=> UDP-N-acetyl-3-(1-carboxyvinyl)-D-glucosamine + NADH + H+ (R03191, EC 1.3.1.98). Catalysed by UDP-N-acetylmuramate dehydrogenase: murB (MOTHE_c07910). Alternatively: UDP-N-acetylmuramate + NADP+ <=> UDP-N-acetyl-3-(1-carboxyvinyl)-D-glucosamine + NADPH + H+ (R03192, EC 1.3.1.98). Catalysed by UDP-N-acetylmuramate dehydrogenase: murB.

## GDP-Man biosynthesis, Fru-6P => GDP-Man (module M01000, complete in this genome)
Step 1: D-Fructose 6-phosphate <=> D-Mannose 6-phosphate. D-Mannose 6-phosphate <=> D-Fructose 6-phosphate (R00772, EC 5.3.1.8). Catalysed by glucose/mannose-6-phosphate isomerase: MOTHE_c05600.
Step 2: D-Mannose 6-phosphate <=> D-Mannose 1-phosphate (R01818, EC 5.4.2.8). Catalysed by mannose-1-phosphate guanylyltransferase / phosphomannomutase: hddC (MOTHE_c19630).
Step 3: D-Mannose 1-phosphate => GDP-mannose. GTP + D-Mannose 1-phosphate <=> Diphosphate + GDP-mannose (R00885, EC 2.7.7.13). Catalysed by mannose-1-phosphate guanylyltransferase / phosphomannomutase: hddC.

## dTDP-L-Rha biosynthesis, Glc-1P => dTDP-L-Rha (module M00793, partly present)
Step 1: D-Glucose 1-phosphate => dTDP-glucose. Reaction R02328. No gene is listed for this step.
Step 2: dTDP-glucose => dTDP-4-oxo-6-deoxy-D-glucose. dTDP-glucose <=> dTDP-4-oxo-6-deoxy-D-glucose + H2O (R06513, EC 4.2.1.46). Catalysed by dTDP-glucose 4,6-dehydratase: rfbB (MOTHE_c01750).
Step 3: dTDP-4-oxo-6-deoxy-D-glucose <=> dTDP-4-dehydro-beta-L-rhamnose (R06514, EC 5.1.3.13). Catalysed by dTDP-4-dehydrorhamnose 3,5-epimerase: rfbC (MOTHE_c01770).
Step 4: dTDP-4-dehydro-beta-L-rhamnose => dTDP-L-rhamnose. dTDP-L-rhamnose + NADP+ <=> dTDP-4-dehydro-beta-L-rhamnose + NADPH + H+ (R02777, EC 1.1.1.133). Catalysed by dTDP-4-dehydrorhamnose reductase: rmlD (MOTHE_c01760).

## UDP-Glc biosynthesis, Glc => UDP-Glc (module M00549, partly present)
Step 1: alpha-D-Glucose => alpha-D-Glucose 6-phosphate. ATP + alpha-D-Glucose <=> ADP + alpha-D-Glucose 6-phosphate (R01786, EC 2.7.1.2). Catalysed by glucokinase: glcK (MOTHE_c07780).
Step 2: alpha-D-Glucose 6-phosphate => D-Glucose 1-phosphate. Reaction R00959. No gene is listed for this step.
Step 3: D-Glucose 1-phosphate => UDP-glucose. UTP + D-Glucose 1-phosphate <=> Diphosphate + UDP-glucose (R00289, EC 2.7.7.9). Catalysed by UTP--glucose-1-phosphate uridylyltransferase: gtaB (MOTHE_c13540).

## Further reactions
  GDP-4-dehydro-6-deoxy-D-mannose => GDP-4-amino-4,6-dideoxy-alpha-D-mannose. GDP-4-amino-4,6-dideoxy-alpha-D-mannose + 2-Oxoglutarate <=> GDP-4-dehydro-6-deoxy-D-mannose + L-Glutamate (R10460, EC 2.6.1.102). Catalysed by perosamine synthetase: epsN (MOTHE_c06960).
  2,4-Diacetamido-2,4,6-trideoxy-D-mannopyranose => N,N'-Diacetyllegionaminate. 2,4-Diacetamido-2,4,6-trideoxy-D-mannopyranose + Phosphoenolpyruvate + H2O <=> N,N'-Diacetyllegionaminate + Orthophosphate (R10304, EC 2.5.1.101). Catalysed by N,N'-diacetyllegionaminate synthase: legI (MOTHE_c07000).
  alpha-D-Galactose 1-phosphate => UDP-alpha-D-galactose. UDP-glucose + alpha-D-Galactose 1-phosphate <=> D-Glucose 1-phosphate + UDP-alpha-D-galactose (R00955, EC 2.7.7.12). Catalysed by UDPglucose--hexose-1-phosphate uridylyltransferase: galT (MOTHE_c19740).
  UDP-N-acetyl-alpha-D-glucosamine <=> UDP-N-acetyl-D-mannosamine (R00420, EC 5.1.3.14). Catalysed by UDP-N-acetylglucosamine 2-epimerase (non-hydrolysing): mnaA (MOTHE_c24660).
  UDP-glucose <=> UDP-alpha-D-galactose (R00291, EC 5.1.3.2). Catalysed by UDP-glucose 4-epimerase: galE1 (MOTHE_c06140), galE2 (MOTHE_c06240).
  alpha-D-Glucose 6-phosphate <=> D-Fructose 6-phosphate (R13199, EC 5.3.1.9). Catalysed by glucose/mannose-6-phosphate isomerase: MOTHE_c05600.

## Modules complete in this genome
  UDP-GlcNAc biosynthesis, prokaryotes, Fru-6P => UDP-GlcNAc (M00909)
  UDP-MurNAc biosynthesis, Fru-6P => UDP-MurNAc (M00995)
  GDP-Man biosynthesis, Fru-6P => GDP-Man (M01000)
